A KEGG organism pathway
Organism: Salmonella enterica subsp. enterica serovar Typhimurium D23580 (Prokaryotes > Bacteria > Enterobacteria > Salmonella)
Genes are placed on KEGG's reference pathway by orthology. The organism may not use every step.
Only part of this genome's gene assignments is listed here.

## Reactions
- Malonyl-CoA + Acyl-carrier protein => Malonyl-[acyl-carrier protein]. Malonyl-CoA + Acyl-carrier protein <=> CoA + Malonyl-[acyl-carrier protein] (R01626, EC 2.3.1.39). Catalysed by [acyl-carrier-protein] S-malonyltransferase: STMMW_12031.
- Apo-[acyl-carrier protein] => Acyl-carrier protein. CoA + Apo-[acyl-carrier protein] <=> Adenosine 3',5'-bisphosphate + Acyl-carrier protein (R01625, EC 2.7.8.7). Catalysed by holo-[acyl-carrier protein] synthase: STMMW_25931; enterobactin synthetase component D / holo-[acyl-carrier protein] synthase: STMMW_06491.

Name of this pathway: Mycolic acid biosynthesis - Salmonella enterica subsp. enterica serovar Typhimurium D23580
KEGG pathway sev00074
Class: Metabolism > Lipid metabolism

Mycolic acids are alpha-alkyl, beta-hydroxy long-chain fatty acids, which are essential components of the cell walls of mycobacteria and related bacteria such as Nocardia and Rhodococcus. The structures of mycolic acids are composed of a meromycolic chain and an alpha-branch. Functional groups and carbon chain lengths vary depending on the genus, species and strain levels of bacteria. Corynebacteria also synthesize mycolic acids, called corynomycolic acids, which are shorter and less modified than mycobacterial mycolic acids. In mycobacteria, the biosynthetic pathway starts with de novo synthesis and elongation of fatty acids by FAS I and FAS II, respectively. FAS II products undergo further elongation, desaturation and modification to produce meromycolic acids, while carboxylation of very-long-chain acyl-CoA further elongated by FAS I yields carboxyacyl-CoA (alpha-branch). Mycolic beta-ketoester formed by condensation of the activated meromycolic chain and the carboxylated acyl chain, upon reduction, leads to the mature mycolate, TMM (trehalose monomycolate). Mycolyltransferase (Ag85) then catalyzes the transfer of a mycolate from TMM to the cell wall arabinogalactan and to other TMMs to form mAGP and TDM (trehalose dimycolate), respectively.
